Nitrogen metabolism in Bifidobacterium eulemuris
Subsystem of 1765219.0 (lanl/friendlyNets), a genome-scale metabolic model of Bifidobacterium eulemuris. It holds 3 reactions and 1 gene.
The model file names no subsystems; reactions are grouped by the subsystem or pathway that their identifiers have in BiGG, VMH, KEGG or MetaCyc, so a group may be only a fragment of its pathway.

- H+ + H2CO3 <-> H2O + CO2 in the cytosol. carbonate hydro-lyase (carbon-dioxide-forming) (EC 4.2.1.1), encoded by QOL33196.1.
- Carbamate + 2 H+ -> CO2 + NH3 in the cytosol. carbamate hydro-lyase (EC 3.5.1.110, 4.2.1.104), no gene assigned.
- 6 Cytochrome c2+ + 8 H+ + Nitrite -> 6 Cytochrome c3+ + 2 H2O + NH3 in the cytosol. ammonia:ferricytochrome-c oxidoreductase (EC 1.7.2.2), no gene assigned.